The Consensus Genome-Scale Metabolic Model of Yeast (nsdeshmukh306-ai/cncm-i745-digital-twin): Transport [c, erm]
Organism: Saccharomyces cerevisiae S288C
72 reactions and 3 genes.

- laurate [cytoplasm] ⇌ laurate [endoplasmic reticulum membrane]. laurate transport, cytoplasm-ER membrane, no gene assigned. MetaNetX MNXR135773.
- myristate [cytoplasm] ⇌ myristate [endoplasmic reticulum membrane]. myristate transport, cytoplasm-ER membrane, no gene assigned. MetaNetX MNXR128297.
- palmitate [cytoplasm] ⇌ palmitate [endoplasmic reticulum membrane]. palmitate transport, cytoplasm-ER membrane, no gene assigned. MetaNetX MNXR99101.
- palmitoleate [cytoplasm] ⇌ palmitoleate [endoplasmic reticulum membrane]. palmitoleate transport, cytoplasm-ER membrane, no gene assigned.
- stearate [cytoplasm] ⇌ stearate [endoplasmic reticulum membrane]. stearate transport, cytoplasm-ER membrane, no gene assigned. MetaNetX MNXR99109.
- oleate [cytoplasm] ⇌ oleate [endoplasmic reticulum membrane]. oleate transport, cytoplasm-ER membrane, no gene assigned. MetaNetX MNXR99110.
- malonyl-CoA [cytoplasm] ⇌ malonyl-CoA [endoplasmic reticulum membrane]. malonyl-CoA transport, cytoplasm-ER membrane, no gene assigned.
- lauroyl-CoA [cytoplasm] ⇌ lauroyl-CoA [endoplasmic reticulum membrane]. lauroyl-CoA transport, cytoplasm-ER membrane, no gene assigned.
- myristoyl-CoA [cytoplasm] ⇌ myristoyl-CoA [endoplasmic reticulum membrane]. myristoyl-CoA transport, cytoplasm-ER membrane, no gene assigned.
- palmitoyl-CoA [cytoplasm] ⇌ palmitoyl-CoA [endoplasmic reticulum membrane]. palmitoyl-CoA transport, cytoplasm-ER membrane, no gene assigned. MetaNetX MNXR103046.
- palmitoleoyl-CoA(4-) [cytoplasm] ⇌ palmitoleoyl-CoA(4-) [endoplasmic reticulum membrane]. palmitoleoyl-CoA transport, cytoplasm-ER membrane, no gene assigned.
- stearoyl-CoA [cytoplasm] ⇌ stearoyl-CoA [endoplasmic reticulum membrane]. stearoyl-CoA transport, cytoplasm-ER membrane, no gene assigned. MetaNetX MNXR104598.
- oleoyl-CoA [cytoplasm] ⇌ oleoyl-CoA [endoplasmic reticulum membrane]. oleoyl-CoA transport, cytoplasm-ER membrane, no gene assigned. MetaNetX MNXR128426.
- icosanoyl-CoA [cytoplasm] ⇌ icosanoyl-CoA [endoplasmic reticulum membrane]. icosanoyl-CoA transport, cytoplasm-ER membrane, no gene assigned.
- docosanoyl-CoA [cytoplasm] ⇌ docosanoyl-CoA [endoplasmic reticulum membrane]. docosanoyl-CoA transport, cytoplasm-ER membrane, no gene assigned.
- tetracosanoyl-CoA [cytoplasm] ⇌ tetracosanoyl-CoA [endoplasmic reticulum membrane]. tetracosanoyl-CoA transport, cytoplasm-ER membrane, no gene assigned. MetaNetX MNXR137463.
- hexacosanoyl-CoA [cytoplasm] ⇌ hexacosanoyl-CoA [endoplasmic reticulum membrane]. hexacosanoyl-CoA transport, cytoplasm-ER membrane, no gene assigned. MetaNetX MNXR124347.
- H+ [cytoplasm] ⇌ H+ [endoplasmic reticulum membrane]. H+ transport, cytoplasm-ER membrane, no gene assigned. MetaNetX MNXR100765.
- H2O [cytoplasm] ⇌ H2O [endoplasmic reticulum membrane]. H2O transport, cytoplasm-ER membrane, encoded by AQY2 or AQY1. MetaNetX MNXR98641.
- CO2 [cytoplasm] ⇌ CO2 [endoplasmic reticulum membrane]. CO2 transport, cytoplasm-ER membrane, no gene assigned. MetaNetX MNXR96810.
- CoA [cytoplasm] ⇌ CoA [endoplasmic reticulum membrane]. coenzyme A transport, cytoplasm-ER membrane, no gene assigned. MetaNetX MNXR96815.
- NADPH [cytoplasm] ⇌ NADPH [endoplasmic reticulum membrane]. NADPH transport, cytoplasm-ER membrane, no gene assigned. MetaNetX MNXR101894.
- NADP(+) [cytoplasm] ⇌ NADP(+) [endoplasmic reticulum membrane]. NADP(+) transport, cytoplasm-ER membrane, no gene assigned. MetaNetX MNXR101896.
- oxygen [cytoplasm] ⇌ oxygen [endoplasmic reticulum membrane]. O2 transport, cytoplasm-ER membrane, no gene assigned. MetaNetX MNXR102090.
- NADH [cytoplasm] ⇌ NADH [endoplasmic reticulum membrane]. NADH transport, cytoplasm-ER membrane, no gene assigned. MetaNetX MNXR101881.
- NAD [cytoplasm] ⇌ NAD [endoplasmic reticulum membrane]. NAD transport, cytoplasm-ER membrane, no gene assigned. MetaNetX MNXR101900.
- glycerol 3-phosphate [cytoplasm] ⇌ glycerol 3-phosphate [endoplasmic reticulum membrane]. glycerol 3-phosphate transport, cytoplasm-ER membrane, no gene assigned. MetaNetX MNXR100308.
- dihydroxyacetone phosphate [cytoplasm] ⇌ dihydroxyacetone phosphate [endoplasmic reticulum membrane]. dihydroxyacetone phosphate transport, cytoplasm-ER membrane, no gene assigned. MetaNetX MNXR97366.
- diphosphate [cytoplasm] ⇌ diphosphate [endoplasmic reticulum membrane]. diphosphate transport, cytoplasm-ER membrane, no gene assigned. MetaNetX MNXR103112.
- phosphate [cytoplasm] ⇌ phosphate [endoplasmic reticulum membrane]. phosphate transport, cytoplasm-ER membrane, no gene assigned. MetaNetX MNXR102871.
- CTP [cytoplasm] ⇌ CTP [endoplasmic reticulum membrane]. CTP transport, cytoplasm-ER membrane, no gene assigned. MetaNetX MNXR96946.
- CDP [cytoplasm] ⇌ CDP [endoplasmic reticulum membrane]. CDP transport, cytoplasm-ER membrane, no gene assigned. MetaNetX MNXR96562.
- CMP [cytoplasm] ⇌ CMP [endoplasmic reticulum membrane]. CMP transport, cytoplasm-ER membrane, no gene assigned. MetaNetX MNXR96806.
- CDP-ethanolamine [cytoplasm] ⇌ CDP-ethanolamine [endoplasmic reticulum membrane]. CDP-ethanolamine transport, cytoplasm-ER membrane, no gene assigned.
- CDP-choline [cytoplasm] ⇌ CDP-choline [endoplasmic reticulum membrane]. CDP-choline transport, cytoplasm-ER membrane, no gene assigned. MetaNetX MNXR105436.
- ATP [cytoplasm] ⇌ ATP [endoplasmic reticulum membrane]. ATP transport, cytoplasm-ER membrane, no gene assigned. MetaNetX MNXR96140.
- AMP [cytoplasm] ⇌ AMP [endoplasmic reticulum membrane]. AMP transport, cytoplasm-ER membrane, no gene assigned. MetaNetX MNXR95830.
- L-serine [cytoplasm] ⇌ L-serine [endoplasmic reticulum membrane]. L-serine transport, cytoplasm-ER membrane, encoded by GAP1. MetaNetX MNXR104354.
- myo-inositol [cytoplasm] ⇌ myo-inositol [endoplasmic reticulum membrane]. myo-inositol transport, cytoplasm-ER membrane, no gene assigned. MetaNetX MNXR100848.
- S-adenosyl-L-methionine [cytoplasm] ⇌ S-adenosyl-L-methionine [endoplasmic reticulum membrane]. S-adenosyl-L-methionine transport, cytoplasm-ER membrane, no gene assigned. MetaNetX MNXR95809.
- S-adenosyl-L-homocysteine [cytoplasm] ⇌ S-adenosyl-L-homocysteine [endoplasmic reticulum membrane]. S-adenosyl-L-homocysteine transport, cytoplasm-ER membrane, no gene assigned. MetaNetX MNXR95626.
- episterol [cytoplasm] ⇌ episterol [endoplasmic reticulum membrane]. episterol transport, cytoplasm-ER membrane, no gene assigned. MetaNetX MNXR97944.
- fecosterol [cytoplasm] ⇌ fecosterol [endoplasmic reticulum membrane]. fecosterol transport, cytoplasm-ER membrane, no gene assigned. MetaNetX MNXR99529.
- lanosterol [cytoplasm] ⇌ lanosterol [endoplasmic reticulum membrane]. lanosterol transport, cytoplasm-ER membrane, no gene assigned. MetaNetX MNXR101014.
- ergosterol [cytoplasm] ⇌ ergosterol [endoplasmic reticulum membrane]. ergosterol transport, cytoplasm-ER membrane, no gene assigned. MetaNetX MNXR97950.
- zymosterol [cytoplasm] ⇌ zymosterol [endoplasmic reticulum membrane]. zymosterol transport, cytoplasm-ER membrane, no gene assigned. MetaNetX MNXR105285.
- diglyceride (1-16:0, 2-16:1) [cytoplasm] ⇌ diglyceride (1-16:0, 2-16:1) [endoplasmic reticulum membrane]. diglyceride (1-16:0, 2-16:1) transport, cytoplasm-ER membrane, no gene assigned.
- diglyceride (1-16:1, 2-16:1) [cytoplasm] ⇌ diglyceride (1-16:1, 2-16:1) [endoplasmic reticulum membrane]. diglyceride (1-16:1, 2-16:1) transport, cytoplasm-ER membrane, no gene assigned.
- diglyceride (1-18:0, 2-16:1) [cytoplasm] ⇌ diglyceride (1-18:0, 2-16:1) [endoplasmic reticulum membrane]. diglyceride (1-18:0, 2-16:1) transport, cytoplasm-ER membrane, no gene assigned.
- diglyceride (1-18:1, 2-16:1) [cytoplasm] ⇌ diglyceride (1-18:1, 2-16:1) [endoplasmic reticulum membrane]. diglyceride (1-18:1, 2-16:1) transport, cytoplasm-ER membrane, no gene assigned.
- diglyceride (1-16:0, 2-18:1) [cytoplasm] ⇌ diglyceride (1-16:0, 2-18:1) [endoplasmic reticulum membrane]. diglyceride (1-16:0, 2-18:1) transport, cytoplasm-ER membrane, no gene assigned.
- diglyceride (1-16:1, 2-18:1) [cytoplasm] ⇌ diglyceride (1-16:1, 2-18:1) [endoplasmic reticulum membrane]. diglyceride (1-16:1, 2-18:1) transport, cytoplasm-ER membrane, no gene assigned.
- diglyceride (1-18:0, 2-18:1) [cytoplasm] ⇌ diglyceride (1-18:0, 2-18:1) [endoplasmic reticulum membrane]. diglyceride (1-18:0, 2-18:1) transport, cytoplasm-ER membrane, no gene assigned.
- diglyceride (1-18:1, 2-18:1) [cytoplasm] ⇌ diglyceride (1-18:1, 2-18:1) [endoplasmic reticulum membrane]. diglyceride (1-18:1, 2-18:1) transport, cytoplasm-ER membrane, no gene assigned.
- 1-phosphatidyl-1D-myo-inositol (1-16:0, 2-16:1) [cytoplasm] ⇌ 1-phosphatidyl-1D-myo-inositol (1-16:0, 2-16:1) [endoplasmic reticulum membrane]. 1-phosphatidyl-1D-myo-inositol (1-16:0, 2-16:1) transport, cytoplasm-ER membrane, no gene assigned.
- 1-phosphatidyl-1D-myo-inositol (1-16:1, 2-16:1) [cytoplasm] ⇌ 1-phosphatidyl-1D-myo-inositol (1-16:1, 2-16:1) [endoplasmic reticulum membrane]. 1-phosphatidyl-1D-myo-inositol (1-16:1, 2-16:1) transport, cytoplasm-ER membrane, no gene assigned.
- 1-phosphatidyl-1D-myo-inositol (1-18:0, 2-16:1) [cytoplasm] ⇌ 1-phosphatidyl-1D-myo-inositol (1-18:0, 2-16:1) [endoplasmic reticulum membrane]. 1-phosphatidyl-1D-myo-inositol (1-18:0, 2-16:1) transport, cytoplasm-ER membrane, no gene assigned.
- 1-phosphatidyl-1D-myo-inositol (1-18:1, 2-16:1) [cytoplasm] ⇌ 1-phosphatidyl-1D-myo-inositol (1-18:1, 2-16:1) [endoplasmic reticulum membrane]. 1-phosphatidyl-1D-myo-inositol (1-18:1, 2-16:1) transport, cytoplasm-ER membrane, no gene assigned.
- 1-phosphatidyl-1D-myo-inositol (1-16:0, 2-18:1) [cytoplasm] ⇌ 1-phosphatidyl-1D-myo-inositol (1-16:0, 2-18:1) [endoplasmic reticulum membrane]. 1-phosphatidyl-1D-myo-inositol (1-16:0, 2-18:1) transport, cytoplasm-ER membrane, no gene assigned.
- 1-phosphatidyl-1D-myo-inositol (1-16:1, 2-18:1) [cytoplasm] ⇌ 1-phosphatidyl-1D-myo-inositol (1-16:1, 2-18:1) [endoplasmic reticulum membrane]. 1-phosphatidyl-1D-myo-inositol (1-16:1, 2-18:1) transport, cytoplasm-ER membrane, no gene assigned.
- 1-phosphatidyl-1D-myo-inositol (1-18:0, 2-18:1) [cytoplasm] ⇌ 1-phosphatidyl-1D-myo-inositol (1-18:0, 2-18:1) [endoplasmic reticulum membrane]. 1-phosphatidyl-1D-myo-inositol (1-18:0, 2-18:1) transport, cytoplasm-ER membrane, no gene assigned.
- 1-phosphatidyl-1D-myo-inositol (1-18:1, 2-18:1) [cytoplasm] ⇌ 1-phosphatidyl-1D-myo-inositol (1-18:1, 2-18:1) [endoplasmic reticulum membrane]. 1-phosphatidyl-1D-myo-inositol (1-18:1, 2-18:1) transport, cytoplasm-ER membrane, no gene assigned.
- sn-glycero-3-phosphocholine [endoplasmic reticulum membrane] ⇌ sn-glycero-3-phosphocholine [cytoplasm]. sn-glycero-3-phosphocholine transport, ER membrane-cytoplasm, no gene assigned. MetaNetX MNXR99874.
- ergosterol ester backbone [endoplasmic reticulum membrane] ⇌ ergosterol ester backbone [cytoplasm]. ergosterol ester transport, ER membrane-cytoplasm, no gene assigned. pseudo-reaction part of the SLIMEr formalism (PR #112); units in mg/gDWh
- phosphatidyl-L-serine backbone [endoplasmic reticulum membrane] ⇌ phosphatidyl-L-serine backbone [cytoplasm]. phosphatidyl-L-serine transport, ER membrane-cytoplasm, no gene assigned. MetaNetX MNXR103315. pseudo-reaction part of the SLIMEr formalism (PR #112); units in mg/gDWh
- phosphatidylcholine backbone [endoplasmic reticulum membrane] ⇌ phosphatidylcholine backbone [cytoplasm]. phosphatidylcholine transport, ER membrane-cytoplasm, no gene assigned. MetaNetX MNXR102406. pseudo-reaction part of the SLIMEr formalism (PR #112); units in mg/gDWh
- phosphatidylethanolamine backbone [endoplasmic reticulum membrane] ⇌ phosphatidylethanolamine backbone [cytoplasm]. phosphatidylethanolamine transport, ER membrane-cytoplasm, no gene assigned. MetaNetX MNXR102505. pseudo-reaction part of the SLIMEr formalism (PR #112); units in mg/gDWh
- triglyceride backbone [endoplasmic reticulum membrane] ⇌ triglyceride backbone [cytoplasm]. triglyceride transport, ER membrane-cytoplasm, no gene assigned. MetaNetX MNXR104713. pseudo-reaction part of the SLIMEr formalism (PR #112); units in mg/gDWh
- phosphatidate backbone [endoplasmic reticulum membrane] → phosphatidate backbone [cytoplasm]. phosphatidate transport, no gene assigned. pseudo-reaction part of the SLIMEr formalism (PR #112); units in mg/gDWh
- diglyceride backbone [endoplasmic reticulum membrane] → diglyceride backbone [cytoplasm]. diglyceride transport, no gene assigned. pseudo-reaction part of the SLIMEr formalism (PR #112); units in mg/gDWh
- sn-2-acyl-1-lysophosphatidylinositol backbone [endoplasmic reticulum membrane] → sn-2-acyl-1-lysophosphatidylinositol backbone [cytoplasm]. sn-2-acyl-1-lysophosphatidylinositol transport, no gene assigned. pseudo-reaction part of the SLIMEr formalism (PR #112); units in mg/gDWh
- ATP [cytoplasm] + ADP [endoplasmic reticulum membrane] ⇌ ADP [cytoplasm] + ATP [endoplasmic reticulum membrane]. ATP transport (EC 2.7.4.6), no gene assigned. MetaNetX MNXR96123. added after Gapfilling (PR #185); rhea:34999; unknown transporter